# Triacylglycerol Degradation TG(18:1(11Z)/16:0/18:3(6Z,9Z,12Z)) (SMP0012905, PW013768)

Organism: Arabidopsis thaliana
Category: Metabolite Pathway / Metabolic

## Description
In higher plants, the primary seed storage reserve is triacylglycerol rather than carbohydrates. Thus, triacylglycerol degradation is an important pathway from which plants obtain energy for growth. First, triacylglycerol lipase, an enzyme localized to the oil body (storage vacuole) membrane, catalyzes the conversion of a triglyceride into a 1,2-diglyceride. Second, the predicted enzyme diglyceride lipase (coloured orange in the image) is theorized to catalyze the conversion of a 1,2-diglyceride iinto a 2-acylglycerol. Third, a 2-acylglycerol is spontaneously converted into a 1-monoglyceride. Fourth, acylhydrolase catalyzes the conversion of a 1-monoglyceride into glycerol. Fifth, glycerol kinase catalyzes the conversion of glycerol into glycerol 3-phosphate. Sixth, glycerol-3-phosphate dehydrogenase (coloured dark green in the image), localized to the mitochondrial inner membrane, catalyzes the conversion of glycerol 3-phosphate into glycerone phosphate.

## Proteins
glycerol kinase (NHO1, Q9M8L4); acylhydrolase (DSEL, O49523); glycerol 3-phosphate transporter (?, Z0Z000); glycerol-3-phosphate dehydrogenase (SDP6, Q9SS48); diglyceride lipase (?, Z0Z000); triacylglycerol lipase (SDP1, Q9LZA6)

## Metabolites
Adenosine diphosphate; Adenosine triphosphate; DG(18:1(11Z)/16:0/0:0); Gamma-Linolenic acid; Glycerol; Glycerol 3-phosphate; Glycerone phosphate; Hydrogen Ion; MG(0:0/16:0/0:0); MG(16:0/0:0/0:0); Palmitic acid; TG(18:1(11Z)/16:0/18:3(6Z,9Z,12Z)); Water; an electron-transfer quinone; cis-Vaccenic acid; electron-transfer quinol

## Steps
1. TG(18:1(11Z)/16:0/18:3(6Z,9Z,12Z)) + Water => DG(18:1(11Z)/16:0/0:0) + Gamma-Linolenic acid + Hydrogen Ion; catalyst: triacylglycerol lipase (SDP1); EC 3.1.1.3
2. DG(18:1(11Z)/16:0/0:0) + Water => Hydrogen Ion + cis-Vaccenic acid + MG(0:0/16:0/0:0); catalyst: diglyceride lipase (?); EC 3.1.1.34/3.1.1.79
3. MG(0:0/16:0/0:0) => MG(16:0/0:0/0:0); spontaneous
4. Water + MG(16:0/0:0/0:0) => Glycerol + Palmitic acid + Hydrogen Ion; catalyst: acylhydrolase (DSEL); EC 3.1.1.23
5. Glycerol + Adenosine triphosphate <=> Adenosine diphosphate + Hydrogen Ion + Glycerol 3-phosphate; catalyst: glycerol kinase (NHO1); EC 2.7.1.30
6. Transport: Glycerol 3-phosphate [Cytosol] => Glycerol 3-phosphate [Mitochondrial Inner Membrane]; transporter: glycerol 3-phosphate transporter (?)
7. Glycerol 3-phosphate + an electron-transfer quinone => Glycerone phosphate + electron-transfer quinol; catalyst: glycerol-3-phosphate dehydrogenase (SDP6); EC 1.1.5.3

## Linked pathways
diacylglycerol and triacylglycerol biosynthesis via TG(18:1(11Z)/16:0/18:3(6Z,9Z,12Z))

## References
PMID 22303259, PMID 21477884, PMID 14756771, PMID 12586344, PMID 11130712, PMID 27862469, PMID 11130713